Saccharomyces cerevisiae_ActSeekN-M-2459.900716071449 (SandraCastilloPriego/CarveFungi): Arginine and proline metabolism
Organism: Saccharomyces cerevisiae
21 reactions and 16 genes.
The model file names no subsystems; reactions are grouped by the subsystem or pathway that their identifiers have in BiGG, VMH, KEGG or MetaCyc, so a group may be only a fragment of its pathway.

1. L-glutamate-5-semialdehyde:NADP+ 5-oxidoreductase (phosphorylating) (1.2.1.41)
   L-gamma-glutamyl phosphate(2-) + H+ + NADPH(4-) -> L-glutamic 5-semialdehyde zwitterion + NADP(3-) + hydrogenphosphate  (mitochondrion)

2. L-glutamate gamma-semialdehyde:NAD+ oxidoreductase (1.2.1.88)
   L-glutamic 5-semialdehyde zwitterion + water + NAD(1-) -> L-glutamate + 2 H+ + NADH(2-)  (mitochondrion)
   Genes: NP_011902.1

3. acetyl-CoA:L-glutamate N-acetyltransferase (2.3.1.1)
   acetyl-CoA(4-) + L-glutamate -> N-acetyl-L-glutamate(2-) + coenzyme A(4-) + H+  (mitochondrion)
   Genes: NP_013778.1 or NP_012464.1

4. N2-Acetyl-L-ornithine:L-glutamate N-acetyltransferase (2.3.1.35)
   N(2)-acetyl-L-ornithine zwitterion + L-glutamate -> N-acetyl-L-glutamate(2-) + L-ornithinium(1+)  (mitochondrion)

5. L-erythro-4-hydroxyglutamate:2-oxoglutarate aminotransferase (2.6.1.1|2.6.1.23)
   2-oxoglutarate + erythro-4-hydroxy-L-glutamate(1-) <-> D-4-hydroxy-2-oxoglutarate(2-) + L-glutamate  (mitochondrion)
   Genes: NP_012816.1

6. 4-hydroxy-2-oxoglutarate glyoxylate-lyase (pyruvate-forming) (4.1.3.16)
   D-4-hydroxy-2-oxoglutarate(2-) <-> glyoxylate + pyruvate  (mitochondrion)

7. N2-Acetyl-L-ornithine:2-oxoglutarate aminotransferase (2.6.1.11)
   N-acetyl-L-glutamate 5-semialdehyde + L-glutamate -> N(2)-acetyl-L-ornithine zwitterion + 2-oxoglutarate + H+  (mitochondrion)
   Genes: NP_014501.1

8. L-Proline.2-oxoglutarate:oxygen oxidoreductase (4-hydroxylating) (1.14.11.2|1.14.11.57)
   L-proline zwitterion + 2-oxoglutarate + dioxygen -> hydroxyproline + succinate(2-) + carbon dioxide  (mitochondrion)

9. trans-4-hydroxy-L-proline:quinone oxidoreductase (1.5.5.3)
   hydroxyproline + ubiquinone-6 <-> L-1-pyrroline-3-hydroxy-5-carboxylate + ubiquinol-6 + H+  (mitochondrion)

10. L-1-pyrroline-3-hydroxy-5-carboxylate:NAD+ oxidoreductase (1.2.1.88)
   L-1-pyrroline-3-hydroxy-5-carboxylate + NAD(1-) + 2 water -> erythro-4-hydroxy-L-glutamate(1-) + NADH(2-) + H+  (mitochondrion)
   Genes: NP_011902.1

11. spermidine:oxygen oxidoreductase (spermidine-forming) (1.5.3.16|1.5.3.17)
   water + dioxygen + spermine(4+) -> 3-aminopropanal + hydrogen peroxide + spermidine(3+) + H+  (cytosol)
   Genes: NP_013733.1

12. L-Arginine amidinohydrolase (3.5.3.1)
   L-argininium + water -> L-ornithinium(1+) + Urea  (cytosol)
   Genes: NP_015214.1

13. Carbamoyl-phosphate:L-ornithine carbamoyltransferase (2.1.3.3)
   carbamoyl phosphate(2-) + L-ornithinium(1+) -> L-citrulline zwitterion + H+ + hydrogenphosphate  (cytosol)
   Genes: NP_012447.1

14. L-ornithine carboxy-lyase (putrescine-forming) (4.1.1.17)
   H+ + L-ornithinium(1+) -> carbon dioxide + putrescine  (cytosol)
   Genes: NP_012737.1

15. glutamate 5-kinase, EC 2.7.2.11
   ATP(4-) + D-glutamate -> ADP(3-) + L-gamma-glutamyl phosphate(2-)  (cytosol)
   Genes: NP_011898.1 or NP_010586.3

16. L-glutamate-5-semialdehyde:NADP+ 5-oxidoreductase (phosphorylating) (1.2.1.41)
   L-gamma-glutamyl phosphate(2-) + H+ + NADPH(4-) -> L-glutamic 5-semialdehyde zwitterion + NADP(3-) + hydrogenphosphate  (cytosol)
   Genes: NP_014968.1

17. spontaneous reaction
   L-glutamic 5-semialdehyde zwitterion <-> (S)-1-pyrroline-5-carboxylate + water + H+  (cytosol)

18. L-Proline:NADP+ 5-oxidoreductase (1.5.1.2)
   (S)-1-pyrroline-5-carboxylate + 2 H+ + NADPH(4-) -> NADP(3-) + L-proline zwitterion  (cytosol)
   Genes: NP_010940.3

19. L-Proline:NAD+ 5-oxidoreductase (1.5.1.2)
   (S)-1-pyrroline-5-carboxylate + 2 H+ + NADH(2-) -> NAD(1-) + L-proline zwitterion  (cytosol)
   Genes: NP_010940.3

20. L-1-pyrroline-3-hydroxy-5-carboxylate:NAD+ oxidoreductase (1.2.1.88)
   L-1-pyrroline-3-hydroxy-5-carboxylate + NAD(1-) + 2 water -> erythro-4-hydroxy-L-glutamate(1-) + NADH(2-) + H+  (cytosol)

21. L-erythro-4-hydroxyglutamate:2-oxoglutarate aminotransferase (2.6.1.1|2.6.1.23)
   2-oxoglutarate + erythro-4-hydroxy-L-glutamate(1-) <-> D-4-hydroxy-2-oxoglutarate(2-) + L-glutamate  (cytosol)
   Genes: NP_013127.2 or NP_012150.1 or NP_011079.3

Genes: NP_014968.1, NP_011902.1, NP_010940.3, NP_013733.1, NP_012447.1, NP_013778.1, NP_012464.1, NP_013127.2, NP_012150.1, NP_011079.3, NP_012816.1, NP_014501.1, NP_015214.1, NP_012737.1, NP_011898.1, NP_010586.3